Vitamin B6 metabolism in Brucella abortus biovar 1 (strain 9-941)
Subsystem of Path2Models BMID000000141881, a genome-scale metabolic model of Brucella abortus biovar 1 (strain 9-941). It holds 18 reactions and 13 genes.
The model assigns no subsystems; reactions are grouped by the KEGG pathway of their KEGG reaction, so a group may be only a fragment of its pathway. Arrows are two-way because the pipeline did not curate directions.

reaction | equation | compartment | EC | gene rule | PMID
MNXR4532_i: Pyridoxamine-5'-phosphate:oxygen oxidoreductase (deaminating) | H2O + pyridoxamine 5'-phosphate(1-) + dioxygen <=> NH4(+) + pyridoxal 5'-phosphate + hydrogen peroxide | intracellular | 1.4.3.5 | BruAb1_0439 or MetaCyc_GJC2_445_MONOMER | -
MNXR14875_i: Pyridoxamine:oxygen oxidoreductase (deaminating) | H2O + dioxygen + pyridoxaminium(1+) <=> NH4(+) + hydrogen peroxide + pyridoxal | intracellular | 1.4.3.5 | BruAb1_0439 | -
MNXR4538_i: ATP:pyridoxal 5'-phosphotransferase | H(+) + pyridoxal 5'-phosphate + ADP <=> ATP + pyridoxal | intracellular | 2.7.1.35 | BruAb1_1809 or MetaCyc_GJC2_1849_MONOMER | -
MNXR4540_i: Pyridoxine:oxygen oxidoreductase (deaminating) | dioxygen + pyridoxine <=> hydrogen peroxide + pyridoxal | intracellular | 1.1.3.12, 1.4.3.5 | BruAb1_0439 | -
MNXR6914_i: Pyridoxine:NADP+ 4-oxidoreductase | H(+) + pyridoxal + NADPH <=> pyridoxine + NADP(+) | intracellular | 1.1.1.65 | BruAb1_0439 | -
MNXR4539_i: ATP:pyridoxine 5'-phosphotransferase | H(+) + pyridoxine 5'-phosphate(2-) + ADP <=> ATP + pyridoxine | intracellular | 2.7.1.-, 2.7.1.35 | BruAb1_1809 | -
MNXR4141_i: pyridoxine-5'-phosphate phosphohydrolase | H2O + pyridoxine 5'-phosphate(2-) <=> pyridoxine + phosphate | intracellular | 3.1.3.74 | BruAb1_1809 | -
MNXR4543_i: pyridoxal-5'-phosphate phosphohydrolase | pyridoxal + phosphate <=> pyridoxal 5'-phosphate + H2O | intracellular | 3.1.3.74 | BruAb1_1809 | -
MNXR4138_i: Pyridoxine 5-phosphate:oxygen oxidoreductase | dioxygen + pyridoxine 5'-phosphate(2-) <=> pyridoxal 5'-phosphate + hydrogen peroxide | intracellular | 1.4.3.5 | BruAb1_0439 or MetaCyc_GJC2_445_MONOMER | -
MNXR4534_i: ATP:pyridoxal 5'-phosphotransferase | H(+) + pyridoxamine 5'-phosphate(1-) + ADP <=> ATP + pyridoxaminium(1+) | intracellular | 2.7.1.35 | BruAb1_1809 or MetaCyc_GJC2_1849_MONOMER | -
MNXR3064_i: pyridoxamine-5'-phosphate phosphohydrolase | H2O + pyridoxamine 5'-phosphate(1-) <=> pyridoxaminium(1+) + phosphate | intracellular | 3.1.3.74 | BruAb1_1809 | -
MNXR8716_i: pyridoxine 5'-phosphate synthase | H(+) + 2 H2O + pyridoxine 5'-phosphate(2-) + phosphate <=> 3-ammonio-2-oxopropyl phosphate(1-) + 1-deoxy-D-xylulose 5-phosphate(2-) | intracellular | 2.6.99.2 | BruAb1_1381 or MetaCyc_GJC2_1411_MONOMER | -
MNXR60406_i: R07406 | 2 H(+) + (2S)-2-amino-3-oxo-4-(phosphonatooxy)butanoate <=> 3-ammonio-2-oxopropyl phosphate(1-) + CO(2) | intracellular | 1.1.1.262 | - | -
MNXR239_i: O-Phospho-4-hydroxy-L-threonine phospho-lyase (adding water) | H2O + 4-(phosphonooxy)-L-threonine <=> 4-hydroxy-L-threonine + phosphate | intracellular | 4.2.3.1 | BruAb1_0506 | -
MNXR56517_i: NAD-dependent threonine 4-phosphate dehydrogenase | 2 H(+) + NADH(2-) + (2S)-2-amino-3-oxo-4-(phosphonatooxy)butanoate <=> 4-(phosphonooxy)-L-threonine + NAD(+) | intracellular | 1.1.1.262 | BruAb1_0702 or MetaCyc_GJC2_709_MONOMER | -
MNXR4160_i: 4-phospho-D-erythronate:NAD+ 2-oxidoreductase | H(+) + NADH(2-) + (R)-3-hydroxy-2-oxo-4-(phosphonatoooxy)butanoate <=> 4-O-phosphonato-D-erythronate(3-) + NAD(+) | intracellular | 1.1.1.290 | MetaCyc_GJC2_1710_MONOMER | -
MNXR1822_i: D-erythrose 4-phosphate:NAD+ oxidoreductase | H2O + D-erythrose 4-phosphate(2-) + NAD(+) <=> 2 H(+) + NADH(2-) + 4-O-phosphonato-D-erythronate(3-) | intracellular | 1.2.1.72 | MetaCyc_GJC2_1753_MONOMER | -
MNXR32039_i: O-Phospho-4-hydroxy-L-threonine:2-oxoglutarate aminotransferase | 2-oxoglutarate + 4-(phosphonooxy)-L-threonine <=> (R)-3-hydroxy-2-oxo-4-(phosphonatoooxy)butanoate + L-glutamate | intracellular | 2.6.1.52 | BruAb1_1672 or MetaCyc_GJC2_1712_MONOMER | -

Genes: BruAb1_0439, MetaCyc_GJC2_445_MONOMER, BruAb1_1809, MetaCyc_GJC2_1849_MONOMER, BruAb1_0506, BruAb1_0702, MetaCyc_GJC2_709_MONOMER, BruAb1_1672, MetaCyc_GJC2_1712_MONOMER, BruAb1_1381, MetaCyc_GJC2_1411_MONOMER, MetaCyc_GJC2_1710_MONOMER, MetaCyc_GJC2_1753_MONOMER